Drug metabolism in Salmonella enterica subsp enterica serovar Enteritidis str 08 0128
Subsystem of AGORA2 Salmonella enterica subsp enterica serovar Enteritidis str 08 0128, a genome-scale metabolic model of Salmonella enterica subsp enterica serovar Enteritidis str 08 0128, version 2.01. It holds 12 reactions and 4 genes.

- 5,6-Dihydro-5-fluorouracil + NADP+ ⇌ 5-Fluorouracil + H+ + NADPH in the cytosol. Dihydrouracil Dehydrogenase (NADP) (5,6-dihydro-fluorouracil), encoded by 1182760.3.2040_36.peg or 1182760.3.2041_36.peg.
- 5-Aminosalicylic Acid (Mesalamine) + Acetyl-CoA → N-Acetyl-5-Aminosalicylic Acid + CoA in the cytosol. 5-aminosalicylic acid acetylation, encoded by 1182760.3.472_48.peg.
- Chloramphenicol [periplasm] + H+ [cytosol] + NADPH [cytosol] ⇌ H2O [cytosol] + NADP+ [cytosol] + Nitrosochloramphenicol [periplasm]. Chloramphenicol Microbiota nitroreduction, periplasmatic, no gene assigned.
- 4 H+ [cytosol] + 0.5 O2 [cytosol] + Ubiquinol-8 [cytosol] → H2O [cytosol] + 4 H+ [periplasm] + Ubiquinone-8 [cytosol]. Cytochrome Cbb3 oxidase (Ubiquinol), periplasmatic, no gene assigned.
- Clonazepam [periplasm] + 3 H+ [cytosol] + 3 NADPH [cytosol] ⇌ 7-Aminoclonazepam [periplasm] + 2 H2O [cytosol] + 3 NADP+ [cytosol]. Clonazepam Microbiota nitroreduction, periplasmatic, no gene assigned.
- 5-Fluorocytosine + H2O + H+ → 5-Fluorouracil + Ammonium in the cytosol. Cytosine Deaminase (5-Fluorocytosine), encoded by 1182760.3.4169.peg.
- ATP [cytosol] + H2O [cytosol] + potassium [periplasm] → ADP [cytosol] + H+ [periplasm] + potassium [cytosol] + phosphate [cytosol]. H+/K+ Gastric/Non-Gastric P-ATPase And ABC ATPase, periplasmatic (EC 3.6.3.10, 3.6.3.12), no gene assigned.
- Acetyl-CoA + Isoniazid ⇌ N-Acetylisoniazid + CoA in the cytosol. 5-aminosalicylic acid acetylation, encoded by 1182760.3.472_48.peg.
- 3 H+ [periplasm] + 3 NADPH [cytosol] + Nitrazepam, Benzalin, Neozepam [periplasm] ⇌ 7-Amino Nitrozepam [periplasm] + 2 H2O [periplasm] + 3 NADP+ [cytosol]. Nitrazepam Microbiota nitroreduction, periplasmatic, no gene assigned.
- 2-Demethylmenaquinol 8 [cytosol] + selenate [periplasm] → 2-Demethylmenaquinone 8 [cytosol] + H2O [periplasm] + selenite [periplasm]. Selenate reductase (2-demethylmenaquinone), periplasmatic, no gene assigned.
- Menaquinol 8 [cytosol] + selenate [periplasm] → H2O [periplasm] + Menaquinone 8 [cytosol] + selenite [periplasm]. Selenate reductase (Menaquinol), periplasmatic, no gene assigned.
- 2 H+ [periplasm] + NADH [cytosol] + NADP+ [cytosol] → 2 H+ [cytosol] + NAD+ [cytosol] + NADPH [cytosol]. NAD(P) transhydrogenase, periplasmatic (EC 1.6.1.1), no gene assigned.